# O-Antigen nucleotide sugar biosynthesis - Bifidobacterium longum subsp. longum JDM301
KEGG pathway bll00541
Organism: Bifidobacterium longum subsp. longum JDM301 (Prokaryotes > Bacteria > Actinomycetota > Bifidobacterium)
Genes are placed on KEGG's reference pathway by orthology. The organism may not use every step.
Class: Metabolism > Glycan biosynthesis and metabolism

## Reactions
- UDP-glucose => UDP-glucuronate. UDP-glucose + H2O + 2 NAD+ <=> UDP-glucuronate + 2 NADH + 2 H+ (R00286, EC 1.1.1.22). Catalysed by UDPglucose 6-dehydrogenase: BLJ_1891.
- dTDP-glucose => dTDP-4-oxo-6-deoxy-D-glucose. dTDP-glucose <=> dTDP-4-oxo-6-deoxy-D-glucose + H2O (R06513, EC 4.2.1.46). Catalysed by dTDP-glucose 4,6-dehydratase: BLJ_1872, BLJ_1892.
- D-Glucose 1-phosphate <=> UDP-glucose. UTP + D-Glucose 1-phosphate <=> Diphosphate + UDP-glucose (R00289, EC 2.7.7.9). Catalysed by UTP--glucose-1-phosphate uridylyltransferase: BLJ_1032.
- N-Acetyl-alpha-D-glucosamine 1-phosphate => UDP-N-acetyl-alpha-D-glucosamine. UTP + N-Acetyl-alpha-D-glucosamine 1-phosphate <=> Diphosphate + UDP-N-acetyl-alpha-D-glucosamine (R00416, EC 2.7.7.23). Catalysed by bifunctional UDP-N-acetylglucosamine pyrophosphorylase / glucosamine-1-phosphate N-acetyltransferase: BLJ_0761.
